One subsystem of AGORA2 Acinetobacter calcoaceticus subsp anitratus XM1570, a genome-scale metabolic model of Acinetobacter calcoaceticus subsp anitratus XM1570, version 2.01: 4 reactions and 11 genes.

- (Hydroxymethylphenyl)succinyl-CoA + NAD+ ⇌ Benzoylsuccinyl-CoA + H+ + NADH in the cytosol. (3S)-3-Hydroxyacyl-CoA:NAD+ oxidoreductase, encoded by B855_RS10905 or B855_RS10500 or B855_RS14790 or B855_RS17150 or WP_017481478.1 or B855_RS03990 or WP_017482172.1 or WP_017481544.1 or WP_017481056.1.
- 3-Methylbenzaldehyde + H2O + NADP+ ⇌ 2 H+ + m-toluate + NADPH in the cytosol. 3-Methylbenzaldehyde: NADP+ Oxidoreductase, encoded by WP_002121544.1.
- Benzaldehyde + H2O + NADP+ ⇌ benzoate + 2 H+ + NADPH in the cytosol. benzaldehyde:NADP+ oxidoreductase, encoded by WP_002121544.1.
- 4-Methylmuconolactone ⇌ 3-Methylmuconolactone in the cytosol. 4-Carboxymethyl-4-methylbut-2-en-1,4-olide methylmutase, encoded by WP_000994663.1.

Genes: B855_RS10905, B855_RS10500, B855_RS14790, B855_RS17150, WP_017481478.1, B855_RS03990, WP_017482172.1, WP_017481544.1, WP_017481056.1, WP_002121544.1, WP_000994663.1

Subsystem: Toluene degradation